methanogenesis from acetate in Roseicyclus elongatus
Subsystem of Roseibacterium-elongatum (paromita98/RECONSTRUCTION-OF-GENOME-SCALE-METABOLIC-MODEL), a genome-scale metabolic model of Roseicyclus elongatus. It holds 4 reactions.

reaction | equation | compartment | EC | gene rule | PMID
acetyl-CoA:phosphate acetyltransferase | Phosphate + Acetyl-CoA ⇌ CoA + Acetylphosphate | cytosol | 2.3.1.8 | - | -
ATP:acetate phosphotransferase | ATP + Acetate ⇌ ADP + Acetylphosphate | cytosol | 2.7.2.15, 2.7.2.1 | - | -
carbon monoxide dehydrogenase/acetyl-CoA synthase (CODH/ACS) | H+ + Acetyl-CoA + H4MPT → CoA + CO + 5-Methyl-H4MPT | cytosol | 1.2.7.4 | - | -
carbon-monoxide,water:ferredoxin oxidoreductase | H2O + 2 Oxidizedferredoxin + CO ⇌ 3 H+ + CO2 + 2 Reducedferredoxin | cytosol | 1.2.7.4 | - | -